JX_bin_39_pep (JianfengLiu1/Biohydrogen_GEMs_iMeta): Lysine biosynthesis
Organism: an organism or community that the file does not name
6 reactions and 2 genes.
The model file names no subsystems; reactions are grouped by the subsystem or pathway that their identifiers have in BiGG, VMH, KEGG or MetaCyc, so a group may be only a fragment of its pathway.

1. L-2,3,4,5-tetrahydrodipicolinate N2-acetyltransferase, EC 2.3.1.-, 2.3.1.89
   Acetyl-CoA + H2O + 2,3,4,5-Tetrahydrodipicolinate <-> Coenzyme A + N-Acetyl-L-2-amino-6-oxopimelate  (cytosol)
   Rhea 13085, 13086; KEGG R04364; MetaNetX MNXR95864

2. E N-acetyl-L,L-diaminopimelate aminotransferase, EC 2.6.1.-
   L-Glutamate + N-Acetyl-L-2-amino-6-oxopimelate <-> 2-Oxoglutarate + N6-Acetyl-LL-2,6-diaminoheptanedioate  (cytosol)
   Genes: JX_bin_39_GM000812
   Rhea 25315, 25316; KEGG R04467; MetaNetX MNXR95434

3. AACT
   Acetyl-CoA + 2-Oxoglutarate + H2O + 2 H+ <-> Coenzyme A + 2 Hydroxybutane 1 2 4 tricarboxylate C7H7O7  (cytosol)
   Genes: JX_bin_39_GM000296

4. HCITI
   2 Hydroxybutane 1 2 4 tricarboxylate C7H7O7 <-> Homoisocitrate C7H7O7  (cytosol)

5. HICITD
   Homoisocitrate C7H7O7 + Nicotinamide adenine dinucleotide <-> 2 Oxoadipate + CO2 + 3 H+ + Nicotinamide adenine dinucleotide - reduced  (cytosol)
   Genes: JX_bin_39_GM000296

6. N-acetyl-L,L-diaminopimelate deacetylase, EC 3.5.1.47
   H2O + N6-Acetyl-LL-2,6-diaminoheptanedioate <-> LL-2,6-Diaminoheptanedioate + Acetate  (cytosol)
   Rhea 20405, 20406; KEGG R02733; MetaNetX MNXR97140

Genes: JX_bin_39_GM000296, JX_bin_39_GM000812